Citric acid cycle in Staphylococcus aureus M0823
Subsystem of AGORA2 Staphylococcus aureus M0823, a genome-scale metabolic model of Staphylococcus aureus M0823, version 2.01. It holds 21 reactions and 21 genes.

1. aconitase (half-reaction A, Citrate hydro-lyase), EC 4.2.1.3
   Citrate ⇌ cis-Aconitate + H2O  (cytosol)
   Genes: U3K_RS10940 and unknown gene

2. aconitase (half-reaction B, Isocitrate hydro-lyase), EC 4.2.1.3
   cis-Aconitate + H2O ⇌ Isocitrate  (cytosol)
   Genes: unknown gene and U3K_RS10940

3. isocitrate dehydrogenase NAD irreversible
   Isocitrate + NAD+ → 2-Oxoglutarate + CO2 + NADH  (cytosol)

4. 2-oxoglutarate synthase (rev), EC 1.2.7.3
   CO2 + Reduced ferredoxin + Succinyl-CoA ⇌ 2-Oxoglutarate + CoA + Oxidized ferredoxin + H+  (cytosol)
   Genes: U3K_RS10635 or U3K_RS10640

5. 2-oxoglutarate dehydrogenase, EC 1.2.4.2
   2-Oxoglutarate + H+ + Thiamine diphosphate → 3-Carboxy-1-hydroxypropyl-ThPP + CO2  (cytosol)
   Genes: 1158699.3.1388_12.peg or 1158699.3.1389_11.peg

6. 3-Carboxy-1-hydroxypropyl-ThPP:lipoamide, EC 1.2.4.2
   3-Carboxy-1-hydroxypropyl-ThPP + lipoamide ⇌ S-Succinyldihydrolipoamide + Thiamine diphosphate  (cytosol)
   Genes: 1158699.3.1388_12.peg or 1158699.3.1389_11.peg

7. Isocitrate Dehydrogenase (NADP), EC 1.1.1.42
   Isocitrate + NADP+ → 2-Oxoglutarate + CO2 + NADPH  (cytosol)
   Genes: 1158699.3.1720_7.peg

8. Oxaloacetate synthase, reversible, EC 2.3.3.1, 2.3.3.3, 4.1.3.7
   Citrate + CoA + H+ ⇌ Acetyl-CoA + H2O + Oxaloacetate  (cytosol)
   Genes: 1158699.3.1721.peg

9. Malate Dehydrogenase, EC 1.1.1.299, 1.1.1.37
   L-malate + NAD+ ⇌ H+ + NADH + Oxaloacetate  (cytosol)
   Genes: 1158699.3.188_38.peg

10. phosphoenolpyruvate carboxykinase, EC 4.1.1.49
   ATP + Oxaloacetate → ADP + CO2 + Phosphoenolpyruvate  (cytosol)
   Genes: 1158699.3.1811_20.peg

11. succinate dehyrdogenase, EC 1.3.99.1
   FADH2 + Ubiquinone-8 ⇌ FAD + Ubiquinol-8  (cytosol)
   Genes: (U3K_RS09630 and U3K_RS09625) or U3K_RS09620

12. fumarate reductase, EC 1.3.99.1
   Fumarate + Ubiquinol-8 → Ubiquinone-8 + Succinate  (cytosol)

13. succinate dehydrogenase, EC 1.3.5.2
   FAD + Succinate ⇌ FADH2 + Fumarate  (cytosol)
   Genes: U3K_RS09625 and U3K_RS09630 and U3K_RS09620

14. Fumarase, EC 4.2.1.2
   Fumarate + H2O ⇌ L-malate  (cytosol)
   Genes: 1158699.3.1872_36.peg

15. (S)-Malate:FAD oxidoreductase, irreversible
   FAD + L-malate → FADH2 + Oxaloacetate  (cytosol)
   Genes: U3K_RS16300 or U3K_RS17480

16. Malate dehydrogenase (ubiquinone 8 as acceptor), EC 1.1.5.4
   L-malate + Ubiquinone-8 → Oxaloacetate + Ubiquinol-8  (cytosol)
   Genes: 1158699.3.2382_40.peg

17. Malate dehydrogenase (menaquinone 8 as acceptor), EC 1.1.5.4
   L-malate + Menaquinone 8 → Menaquinol 8 + Oxaloacetate  (cytosol)
   Genes: 1158699.3.2382_40.peg

18. succinate dehydrogenase (irreversible), EC 1.3.5.2
   Ubiquinone-8 + Succinate → Fumarate + Ubiquinol-8  (cytosol)
   Genes: 1158699.3.1058_32.peg or 1158699.3.1059_27.peg or 1158699.3.1060_28.peg

19. succinate dehydrogenase (irreversible) (menaquinone8)
   Menaquinone 8 + Succinate → Fumarate + Menaquinol 8  (cytosol)
   Genes: 1158699.3.1058_32.peg or 1158699.3.1059_27.peg or 1158699.3.1060_28.peg

20. succinyl-CoA synthetase (ADP-forming), EC 6.2.1.5
   ATP + CoA + Succinate ⇌ ADP + phosphate + Succinyl-CoA  (cytosol)
   Genes: 1158699.3.1217_21.peg or 1158699.3.1218_20.peg

21. succinyl-CoA:enzyme N6-(dihydrolipoyl)lysine S-succinyltransferase, irreversible
   dihydrolipoamide + Succinyl-CoA → S-Succinyldihydrolipoamide + CoA  (cytosol)
   Genes: 1158699.3.1388_12.peg or 1158699.3.1389_11.peg

Genes: 1158699.3.1388_12.peg, 1158699.3.1389_11.peg, U3K_RS10940, 1158699.3.1872_36.peg, 1158699.3.1720_7.peg, U3K_RS16300, U3K_RS17480, 1158699.3.188_38.peg, 1158699.3.2382_40.peg, 1158699.3.1721.peg, U3K_RS10635, U3K_RS10640, 1158699.3.1811_20.peg, U3K_RS09625, U3K_RS09630, U3K_RS09620, 1158699.3.1058_32.peg, 1158699.3.1059_27.peg, 1158699.3.1060_28.peg, 1158699.3.1217_21.peg, 1158699.3.1218_20.peg